iPSC_DA (opencobra/cobratoolbox): Oxidative phosphorylation (part 2 of 3)
Organism: Homo sapiens
9 reactions and 101 genes.

reaction | equation | compartment | EC | gene rule | PMID
(continued) ATP5PF and ATP5ME and ATP5MC3 and ATP5PB and ATP5MG and ATP5MF or NSF and ATP5PB and ATP5PF and ATP5PD and ATP5ME and ATP5MC3 and ATP5MG and ATP5MF or ATP5MG and NSF and ATP5PD and ATP5MF and ATP5PB and ATP5PF and ATP5MC1 and ATP5ME or NSF and ATP5MF and ATP5PB and ATP5PD and ATP5MC1 and ATP5ME and ATP5MG and ATP5PF or NSF and ATP5MF and ATP5PB and ATP5PD and ATP5ME and ATP5MG and ATP5PF and ATP5MC3 or ATP5MG and NSF and ATP5PD and ATP5PF and ATP5MC2 and ATP5MF and ATP5ME and ATP5PB or ATP5MG and NSF and ATP5MC1 and ATP5MF and ATP5PB and ATP5PD and ATP5PF and ATP5ME or ATP5MG and ATP5MC2 and NSF and ATP5PD and ATP5PF and ATP5MF and ATP5ME and ATP5PB or NSF and ATP5PB and ATP5PD and ATP5PF and ATP5ME and ATP5MG and ATP5MC2 and ATP5MF or ATP5MG and NSF and ATP5PD and ATP5MF and ATP5PF and ATP5MC2 and ATP5PB and ATP5ME or ATP5MC3 and NSF and ATP5PD and ATP5ME and ATP5PB and ATP5MG and ATP5MF and ATP5PF or ATP5MG and ATP5MC2 and NSF and ATP5PD and ATP5MF and ATP5PF and ATP5PB and ATP5ME or NSF and ATP5PB and ATP5PD and ATP5ME and ATP5MG and ATP5MF and ATP5MC3 and ATP5PF or ATP5MC2 and NSF and ATP5PB and ATP5PD and ATP5PF and ATP5ME and ATP5MG and ATP5MF or ATP5MG and NSF and ATP5PD and ATP5MF and ATP5PF and ATP5MC3 and ATP5ME and ATP5PB or NSF and ATP5PB and ATP5PD and ATP5ME and ATP5MG and ATP5PF and ATP5MC3 and ATP5MF or ATP5MG and NSF and ATP5PD and ATP5MF and ATP5PB and ATP5PF and ATP5ME and ATP5MC3 or ATP5MG and NSF and ATP5PD and ATP5MF and ATP5PB and ATP5PF and ATP5ME and ATP5MC3 or ATP5MC3 and NSF and ATP5PB and ATP5PD and ATP5ME and ATP5MG and ATP5PF and ATP5MF or ATP5MC3 and ATP5MG and NSF and ATP5PD and ATP5MF and ATP5PB and ATP5PF and ATP5ME or NSF and ATP5PB and ATP5PD and ATP5MC1 and ATP5ME and ATP5MG and ATP5MF and ATP5PF or ATP5MG and NSF and ATP5PD and ATP5MF and ATP5MC3 and ATP5PF and ATP5ME and ATP5PB or NSF and ATP5PD and ATP5PF and ATP5ME and ATP5MC3 and ATP5PB and ATP5MG and ATP5MF or ATP5MG and NSF and ATP5PD and ATP5MF and ATP5PB and ATP5MC3 and ATP5PF and ATP5ME or ATP5MG and NSF and ATP5PD and ATP5PF and ATP5MF and ATP5ME and ATP5MC3 and ATP5PB or NSF and ATP5PB and ATP5PD and ATP5ME and ATP5MC3 and ATP5MG and ATP5MF and ATP5PF or ATP5MG and ATP5MC2 and NSF and ATP5PD and ATP5PB and ATP5PF and ATP5MF and ATP5ME or NSF and ATP5PF and ATP5PB and ATP5PD and ATP5MC1 and ATP5ME and ATP5MG and ATP5MF or ATP5MC3 and NSF and ATP5PD and ATP5PF and ATP5ME and ATP5PB and ATP5MG and ATP5MF or ATP5MG and ATP5MC2 and NSF and ATP5PD and ATP5MF and ATP5PF and ATP5ME and ATP5PB or ATP5MG and NSF and ATP5PD and ATP5PB and ATP5MF and ATP5MC3 and ATP5PF and ATP5ME or ATP5MG and NSF and ATP5PD and ATP5MF and ATP5PB and ATP5PF and ATP5MC3 and ATP5ME or NSF and ATP5PB and ATP5PD and ATP5PF and ATP5ME and ATP5MG and ATP5MC2 and ATP5MF or ATP5MG and NSF and ATP5PD and ATP5PB and ATP5MF and ATP5MC2 and ATP5PF and ATP5ME or ATP5MC3 and ATP5MG and NSF and ATP5PD and ATP5MF and ATP5PF and ATP5ME and ATP5PB or NSF and ATP5MF and ATP5PD and ATP5ME and ATP5PB and ATP5MG and ATP5MC2 and ATP5PF or NSF and ATP5PB and ATP5PD and ATP5PF and ATP5MC1 and ATP5ME and ATP5MG and ATP5MF or ATP5MC2 and NSF and ATP5MF and ATP5PB and ATP5PD and ATP5ME and ATP5MG and ATP5PF or ATP5MC3 and ATP5MG and NSF and ATP5PD and ATP5PB and ATP5PF and ATP5MF and ATP5ME or ATP5MC3 and ATP5MG and NSF and ATP5PD and ATP5MF and ATP5PF and ATP5ME and ATP5PB or ATP5MG and NSF and ATP5PD and ATP5PB and ATP5MF and ATP5MC1 and ATP5PF and ATP5ME or ATP5MG and NSF and ATP5PD and ATP5MF and ATP5MC2 and ATP5PB and ATP5PF and ATP5ME or ATP5MG and NSF and ATP5MC1 and ATP5PD and ATP5PB and ATP5MF and ATP5PF and ATP5ME or ATP5MC3 and ATP5MG and NSF and ATP5PD and ATP5MF and ATP5PB and ATP5PF and ATP5ME or ATP5MG and NSF and ATP5MC1 and ATP5PD and ATP5MF and ATP5PB and ATP5PF and ATP5ME or ATP5MG and NSF and ATP5PD and ATP5MF and ATP5PB and ATP5PF and ATP5MC1 and ATP5ME or ATP5MG and NSF and ATP5PD and ATP5MF and ATP5PF and ATP5ME and ATP5MC3 and ATP5PB or ATP5MC2 and NSF and ATP5PB and ATP5PD and ATP5PF and ATP5ME and ATP5MG and ATP5MF or ATP5MG and NSF and ATP5MC1 and ATP5PD and ATP5PB and ATP5MF and ATP5PF and ATP5ME or NSF and ATP5MF and ATP5PB and ATP5PD and ATP5ME and ATP5MC3 and ATP5MG and ATP5PF or NSF and ATP5PB and ATP5PD and ATP5ME and ATP5MC3 and ATP5MG and ATP5PF and ATP5MF or ATP5MG and NSF and ATP5MC1 and ATP5PB and ATP5PD and ATP5PF and ATP5MF and ATP5ME or ATP5MC3 and ATP5MG and NSF and ATP5PD and ATP5PB and ATP5PF and ATP5MF and ATP5ME or ATP5MG and NSF and ATP5PD and ATP5MF and ATP5PF and ATP5MC1 and ATP5ME and ATP5PB or ATP5MG and NSF and ATP5MC1 and ATP5PB and ATP5MF and ATP5PD and ATP5PF and ATP5ME or ATP5MC3 and NSF and ATP5MF and ATP5PD and ATP5PF and ATP5ME and ATP5PB and ATP5MG or ATP5MG and NSF and ATP5PD and ATP5PB and ATP5PF and ATP5MF and ATP5MC3 and ATP5ME or ATP5MG and NSF and ATP5PD and ATP5MF and ATP5PF and ATP5MC1 and ATP5ME and ATP5PB or ATP5MG and NSF and ATP5PD and ATP5PB and ATP5MF and ATP5PF and ATP5ME and ATP5MC3 or ATP5MG and NSF and ATP5PD and ATP5MF and ATP5MC2 and ATP5PF and ATP5ME and ATP5PB or NSF and ATP5PB and ATP5PD and ATP5ME and ATP5MG and ATP5MC2 and ATP5MF and ATP5PF or NSF and ATP5MF and ATP5PB and ATP5PD and ATP5PF and ATP5ME and ATP5MG and ATP5MC3 or ATP5MG and NSF and ATP5PD and ATP5PB and ATP5MF and ATP5MC2 and ATP5PF and ATP5ME or ATP5MC2 and NSF and ATP5MF and ATP5PB and ATP5PD and ATP5PF and ATP5ME and ATP5MG or NSF and ATP5MF and ATP5PB and ATP5PD and ATP5MC1 and ATP5ME and ATP5MG and ATP5PF or NSF and ATP5MF and ATP5PF and ATP5PD and ATP5ME and ATP5PB and ATP5MG and ATP5MC2 or ATP5MG and NSF and ATP5MC1 and ATP5PD and ATP5MF and ATP5PF and ATP5ME and ATP5PB or ATP5MG and NSF and ATP5MC1 and ATP5PD and ATP5PF and ATP5MF and ATP5ME and ATP5PB or ATP5MG and NSF and ATP5PD and ATP5PF and ATP5MF and ATP5MC1 and ATP5ME and ATP5PB or ATP5MG and NSF and ATP5PD and ATP5MF and ATP5MC1 and ATP5PF and ATP5ME and ATP5PB or ATP5MG and NSF and ATP5MC1 and ATP5PD and ATP5PF and ATP5MF and ATP5ME and ATP5PB or ATP5MC2 and NSF and ATP5PD and ATP5ME and ATP5PB and ATP5MG and ATP5PF and ATP5MF or ATP5MG and NSF and ATP5PD and ATP5MF and ATP5PB and ATP5MC1 and ATP5PF and ATP5ME or NSF and ATP5PD and ATP5ME and ATP5MC3 and ATP5PB and ATP5MG and ATP5MF and ATP5PF or ATP5MG and NSF and ATP5PD and ATP5MF and ATP5PB and ATP5PF and ATP5MC3 and ATP5ME or ATP5MG and ATP5MC2 and NSF and ATP5PD and ATP5PB and ATP5MF and ATP5PF and ATP5ME or ATP5MG and NSF and ATP5PD and ATP5PB and ATP5MF and ATP5PF and ATP5MC3 and ATP5ME or ATP5MG and NSF and ATP5PD and ATP5PF and ATP5MF and ATP5MC3 and ATP5ME and ATP5PB or ATP5MG and ATP5MC2 and NSF and ATP5PD and ATP5MF and ATP5PB and ATP5PF and ATP5ME or ATP5MC3 and NSF and ATP5MF and ATP5PB and ATP5PD and ATP5PF and ATP5ME and ATP5MG or ATP5MG and NSF and ATP5PD and ATP5PB and ATP5PF and ATP5MF and ATP5ME and ATP5MC3 or ATP5MC3 and NSF and ATP5PB and ATP5PD and ATP5ME and ATP5MG and ATP5MF and ATP5PF or ATP5MC3 and ATP5MG and NSF and ATP5PD and ATP5MF and ATP5PB and ATP5PF and ATP5ME or ATP5MC2 and NSF and ATP5PD and ATP5ME and ATP5PB and ATP5MG and ATP5MF and ATP5PF or NSF and ATP5PB and ATP5PD and ATP5MC1 and ATP5ME and ATP5MG and ATP5PF and ATP5MF or NSF and ATP5MF and ATP5PD and ATP5ME and ATP5MC3 and ATP5PB and ATP5MG and ATP5PF or ATP5MG and NSF and ATP5PD and ATP5MC2 and ATP5MF and ATP5PF and ATP5ME and ATP5PB or NSF and ATP5PF and ATP5PB and ATP5PD and ATP5ME and ATP5MG and ATP5MC3 and ATP5MF or ATP5MG and NSF and ATP5PD and ATP5PB and ATP5PF and ATP5MC2 and ATP5MF and ATP5ME or ATP5MC3 and ATP5MG and NSF and ATP5PD and ATP5MF and ATP5PF and ATP5ME and ATP5PB or ATP5MG and NSF and ATP5MC1 and ATP5MF and ATP5PB and ATP5PD and ATP5PF and ATP5ME or ATP5MC3 and ATP5MG and NSF and ATP5PD and ATP5MF and ATP5PF and ATP5ME and ATP5PB or ATP5MC3 and NSF and ATP5MF and ATP5PD and ATP5ME and ATP5PB and ATP5MG and ATP5PF or ATP5MG and ATP5MC2 and NSF and ATP5PD and ATP5PB and ATP5MF and ATP5PF and ATP5ME or NSF and ATP5MF and ATP5PD and ATP5ME and ATP5MC3 and ATP5PB and ATP5MG and ATP5PF or NSF and ATP5MF and ATP5PD and ATP5MC1 and ATP5ME and ATP5PB and ATP5MG and ATP5PF or NSF and ATP5MF and ATP5PD and ATP5MC1 and ATP5ME and ATP5PB and ATP5MG and ATP5PF or NSF and ATP5PB and ATP5PD and ATP5ME and ATP5MG and ATP5MF and ATP5MC3 and ATP5PF or ATP5MG and NSF and ATP5PD and ATP5MF and ATP5PF and ATP5PB and ATP5ME and ATP5MC3 or ATP5MG and NSF and ATP5PD and ATP5MF and ATP5PB and ATP5PF and ATP5ME and ATP5MC3 or ATP5MG and NSF and ATP5PD and ATP5PB and ATP5MF and ATP5PF and ATP5ME and ATP5MC3 or NSF and ATP5PB and ATP5PD and ATP5MC1 and ATP5ME and ATP5MG and ATP5MF and ATP5PF or ATP5MG and NSF and ATP5MC1 and ATP5PD and ATP5PB and ATP5PF and ATP5MF and ATP5ME or ATP5MC2 and NSF and ATP5MF and ATP5PD and ATP5ME and ATP5PB and ATP5MG and ATP5PF or NSF and ATP5PB and ATP5PD and ATP5ME and ATP5MC3 and ATP5MG and ATP5MF and ATP5PF or ATP5MG and NSF and ATP5PD and ATP5PF and ATP5MF and ATP5PB and ATP5MC1 and ATP5ME or NSF and ATP5PB and ATP5PD and ATP5PF and ATP5ME and ATP5MC3 and ATP5MG and ATP5MF or NSF and ATP5PD and ATP5ME and ATP5PB and ATP5MG and ATP5MC2 and ATP5MF and ATP5PF or NSF and ATP5MF and ATP5PB and ATP5PD and ATP5ME and ATP5MG and ATP5PF and ATP5MC3 or ATP5MG and ATP5MC2 and NSF and ATP5PD and ATP5MF and ATP5PF and ATP5ME and ATP5PB or ATP5MG and NSF and ATP5PD and ATP5PF and ATP5MF and ATP5MC2 and ATP5ME and ATP5PB or NSF and ATP5PB and ATP5PD and ATP5MC1 and ATP5ME and ATP5MG and ATP5MF and ATP5PF or NSF and ATP5MF and ATP5PB and ATP5PD and ATP5PF and ATP5ME and ATP5MG and ATP5MC2 or ATP5MG and NSF and ATP5PD and ATP5MF and ATP5PB and ATP5MC3 and ATP5PF and ATP5ME or ATP5MC3 and NSF and ATP5PD and ATP5PF and ATP5ME and ATP5PB and ATP5MG and ATP5MF or NSF and ATP5MF and ATP5PB and ATP5PD and ATP5PF and ATP5ME and ATP5MC3 and ATP5MG or NSF and ATP5MF and ATP5PD and ATP5ME and ATP5PB and ATP5MG and ATP5MC2 and ATP5PF or ATP5MG and NSF and ATP5MC1 and ATP5MF and ATP5PD and ATP5PF and ATP5ME and ATP5PB or ATP5MG and ATP5MC2 and NSF and ATP5PD and ATP5MF and ATP5PB and ATP5PF and ATP5ME or ATP5MG and NSF and ATP5PD and ATP5PB and ATP5MF and ATP5MC3 and ATP5PF and ATP5ME or ATP5MG and ATP5MC2 and NSF and ATP5PD and ATP5PB and ATP5PF and ATP5MF and ATP5ME or ATP5MC3 and NSF and ATP5PB and ATP5PD and ATP5ME and ATP5MG and ATP5MF and ATP5PF or ATP5MG and NSF and ATP5MC1 and ATP5PD and ATP5PB and ATP5MF and ATP5PF and ATP5ME or ATP5MG and NSF and ATP5MC1 and ATP5PD and ATP5MF and ATP5PB and ATP5PF and ATP5ME or ATP5MG and NSF and ATP5MC1 and ATP5PB and ATP5MF and ATP5PD and ATP5PF and ATP5ME or ATP5MG and NSF and ATP5PD and ATP5PB and ATP5MC2 and ATP5PF and ATP5MF and ATP5ME or NSF and ATP5PB and ATP5PF and ATP5PD and ATP5ME and ATP5MG and ATP5MC2 and ATP5MF or ATP5MC3 and ATP5MG and NSF and ATP5PD and ATP5MF and ATP5PF and ATP5ME and ATP5PB or ATP5MC3 and ATP5MG and NSF and ATP5PD and ATP5PB and ATP5MF and ATP5PF and ATP5ME or ATP5MG and NSF and ATP5PD and ATP5PF and ATP5PB and ATP5MF and ATP5ME and ATP5MC3 or ATP5MC2 and NSF and ATP5PF and ATP5PB and ATP5PD and ATP5ME and ATP5MG and ATP5MF or NSF and ATP5MF and ATP5PD and ATP5MC1 and ATP5ME and ATP5PB and ATP5MG and ATP5PF or ATP5MG and NSF and ATP5MC1 and ATP5MF and ATP5PF and ATP5PB and ATP5PD and ATP5ME or NSF and ATP5PF and ATP5PB and ATP5PD and ATP5ME and ATP5MG and ATP5MC2 and ATP5MF or ATP5MG and NSF and ATP5MC1 and ATP5PD and ATP5MF and ATP5PF and ATP5ME and ATP5PB or ATP5MG and NSF and ATP5PD and ATP5PF and ATP5PB and ATP5MF and ATP5MC1 and ATP5ME or ATP5MG and NSF and ATP5MC1 and ATP5PD and ATP5MF and ATP5PB and ATP5PF and ATP5ME or ATP5MC3 and ATP5MG and NSF and ATP5PD and ATP5MF and ATP5PF and ATP5ME and ATP5PB or ATP5MC3 and ATP5MG and NSF and ATP5PD and ATP5PB and ATP5MF and ATP5PF and ATP5ME or ATP5MG and NSF and ATP5PD and ATP5PF and ATP5MF and ATP5MC3 and ATP5ME and ATP5PB or NSF and ATP5PB and ATP5PD and ATP5ME and ATP5MC3 and ATP5MG and ATP5MF and ATP5PF or ATP5MG and NSF and ATP5PD and ATP5MF and ATP5MC2 and ATP5PF and ATP5ME and ATP5PB or ATP5MG and NSF and ATP5MC1 and ATP5PD and ATP5MF and ATP5PB and ATP5PF and ATP5ME or ATP5MG and NSF and ATP5MC1 and ATP5PB and ATP5PD and ATP5MF and ATP5PF and ATP5ME or ATP5MG and NSF and ATP5PD and ATP5MF and ATP5PF and ATP5ME and ATP5MC3 and ATP5PB or ATP5MC3 and ATP5MG and NSF and ATP5PD and ATP5MF and ATP5PF and ATP5ME and ATP5PB or ATP5MC2 and NSF and ATP5MF and ATP5PB and ATP5PD and ATP5ME and ATP5MG and ATP5PF or NSF and ATP5PD and ATP5ME and ATP5PB and ATP5MG and ATP5MC2 and ATP5PF and ATP5MF or ATP5MG and NSF and ATP5PD and ATP5MF and ATP5PF and ATP5MC1 and ATP5ME and ATP5PB or ATP5MG and NSF and ATP5MC1 and ATP5PD and ATP5MF and ATP5PF and ATP5ME and ATP5PB or ATP5MG and NSF and ATP5PD and ATP5MF and ATP5PF and ATP5ME and ATP5MC3 and ATP5PB or ATP5MG and NSF and ATP5PD and ATP5MC2 and ATP5PB and ATP5MF and ATP5PF and ATP5ME or ATP5MC3 and NSF and ATP5PB and ATP5PF and ATP5PD and ATP5ME and ATP5MG and ATP5MF or ATP5MG and NSF and ATP5MC1 and ATP5PD and ATP5MF and ATP5PF and ATP5ME and ATP5PB or ATP5MC3 and NSF and ATP5PB and ATP5PD and ATP5PF and ATP5ME and ATP5MG and ATP5MF or ATP5MC2 and NSF and ATP5PD and ATP5ME and ATP5PB and ATP5MG and ATP5PF and ATP5MF or ATP5MG and NSF and ATP5PD and ATP5MF and ATP5PB and ATP5PF and ATP5ME and ATP5MC3 or ATP5MG and NSF and ATP5PD and ATP5MF and ATP5MC2 and ATP5PF and ATP5ME and ATP5PB or ATP5MG and ATP5MC2 and NSF and ATP5PD and ATP5MF and ATP5PF and ATP5ME and ATP5PB or ATP5MG and NSF and ATP5PD and ATP5MF and ATP5PB and ATP5PF and ATP5MC1 and ATP5ME or NSF and ATP5PB and ATP5PD and ATP5PF and ATP5ME and ATP5MG and ATP5MF and ATP5MC3 or ATP5MG and NSF and ATP5PD and ATP5PB and ATP5MF and ATP5PF and ATP5ME and ATP5MC3 or ATP5MC2 and NSF and ATP5PF and ATP5PD and ATP5ME and ATP5PB and ATP5MG and ATP5MF or NSF and ATP5PB and ATP5PD and ATP5ME and ATP5MC3 and ATP5MG and ATP5PF and ATP5MF or ATP5MG and ATP5MC2 and NSF and ATP5PD and ATP5PB and ATP5MF and ATP5PF and ATP5ME or ATP5MG and ATP5MC2 and NSF and ATP5PD and ATP5MF and ATP5PB and ATP5PF and ATP5ME or ATP5MG and NSF and ATP5PD and ATP5PF and ATP5MF and ATP5MC1 and ATP5ME and ATP5PB or ATP5MG and NSF and ATP5MC1 and ATP5PD and ATP5MF and ATP5PF and ATP5ME and ATP5PB or ATP5MG and NSF and ATP5MC1 and ATP5MF and ATP5PB and ATP5PD and ATP5PF and ATP5ME or NSF and ATP5PB and ATP5PD and ATP5ME and ATP5MG and ATP5PF and ATP5MC3 and ATP5MF or ATP5MG and NSF and ATP5MC1 and ATP5PD and ATP5MF and ATP5PB and ATP5PF and ATP5ME or NSF and ATP5PD and ATP5ME and ATP5PB and ATP5MG and ATP5MC2 and ATP5PF and ATP5MF or ATP5MC3 and ATP5MG and NSF and ATP5PD and ATP5PF and ATP5PB and ATP5MF and ATP5ME or ATP5MG and NSF and ATP5MC1 and ATP5PB and ATP5MF and ATP5PD and ATP5PF and ATP5ME or NSF and ATP5PB and ATP5PD and ATP5PF and ATP5ME and ATP5MC3 and ATP5MG and ATP5MF or NSF and ATP5PF and ATP5PB and ATP5PD and ATP5MC1 and ATP5ME and ATP5MG and ATP5MF or ATP5MG and NSF and ATP5PD and ATP5MF and ATP5PB and ATP5PF and ATP5MC2 and ATP5ME or ATP5MG and NSF and ATP5PD and ATP5PF and ATP5MF and ATP5PB and ATP5MC3 and ATP5ME or ATP5MG and NSF and ATP5PD and ATP5MF and ATP5PB and ATP5PF and ATP5MC3 and ATP5ME or NSF and ATP5PD and ATP5PF and ATP5ME and ATP5PB and ATP5MG and ATP5MF and ATP5MC3 or NSF and ATP5MF and ATP5PD and ATP5ME and ATP5PB and ATP5MG and ATP5MC2 and ATP5PF or NSF and ATP5MF and ATP5PF and ATP5PB and ATP5PD and ATP5ME and ATP5MG and ATP5MC3 or NSF and ATP5PB and ATP5PD and ATP5ME and ATP5MG and ATP5MC2 and ATP5PF and ATP5MF or ATP5MC2 and NSF and ATP5MF and ATP5PB and ATP5PD and ATP5ME and ATP5MG and ATP5PF or ATP5MC3 and NSF and ATP5PB and ATP5PF and ATP5PD and ATP5ME and ATP5MG and ATP5MF or NSF and ATP5PB and ATP5PD and ATP5MC1 and ATP5ME and ATP5MG and ATP5MF and ATP5PF or ATP5MG and NSF and ATP5PD and ATP5PB and ATP5PF and ATP5MF and ATP5MC1 and ATP5ME or NSF and ATP5PB and ATP5PD and ATP5ME and ATP5MG and ATP5MC2 and ATP5MF and ATP5PF or NSF and ATP5MF and ATP5PB and ATP5PD and ATP5MC1 and ATP5ME and ATP5MG and ATP5PF or ATP5MG and NSF and ATP5PD and ATP5MF and ATP5PF and ATP5MC3 and ATP5ME and ATP5PB or NSF and ATP5PD and ATP5ME and ATP5PB and ATP5MG and ATP5MC2 and ATP5MF and ATP5PF or ATP5MG and NSF and ATP5PD and ATP5PB and ATP5PF and ATP5MF and ATP5MC1 and ATP5ME or ATP5MG and NSF and ATP5MC1 and ATP5MF and ATP5PB and ATP5PD and ATP5PF and ATP5ME or NSF and ATP5MF and ATP5PB and ATP5PD and ATP5ME and ATP5MG and ATP5PF and ATP5MC3 or NSF and ATP5PB and ATP5PD and ATP5MC1 and ATP5ME and ATP5MG and ATP5MF and ATP5PF or ATP5MG and NSF and ATP5MC1 and ATP5MF and ATP5PF and ATP5PD and ATP5ME and ATP5PB or ATP5MG and NSF and ATP5PD and ATP5PB and ATP5MC2 and ATP5MF and ATP5PF and ATP5ME or NSF and ATP5PB and ATP5PD and ATP5PF and ATP5ME and ATP5MG and ATP5MF and ATP5MC3 or ATP5MC2 and NSF and ATP5PF and ATP5PD and ATP5ME and ATP5PB and ATP5MG and ATP5MF or ATP5MG and NSF and ATP5MC1 and ATP5MF and ATP5PB and ATP5PD and ATP5PF and ATP5ME or NSF and ATP5PB and ATP5PD and ATP5ME and ATP5MC3 and ATP5MG and ATP5MF and ATP5PF or NSF and ATP5PB and ATP5PD and ATP5MC1 and ATP5ME and ATP5MG and ATP5PF and ATP5MF or ATP5MG and NSF and ATP5PD and ATP5MF and ATP5PF and ATP5ME and ATP5MC3 and ATP5PB or ATP5MG and NSF and ATP5PD and ATP5MC2 and ATP5MF and ATP5PF and ATP5ME and ATP5PB or ATP5MG and NSF and ATP5MC1 and ATP5PD and ATP5MF and ATP5PF and ATP5ME and ATP5PB or NSF and ATP5PB and ATP5PD and ATP5ME and ATP5MG and ATP5MC2 and ATP5MF and ATP5PF or NSF and ATP5MF and ATP5PF and ATP5PD and ATP5ME and ATP5MC3 and ATP5PB and ATP5MG or ATP5MC3 and NSF and ATP5PF and ATP5PB and ATP5PD and ATP5ME and ATP5MG and ATP5MF or NSF and ATP5PB and ATP5PD and ATP5ME and ATP5MG and ATP5PF and ATP5MC3 and ATP5MF or ATP5MC3 and NSF and ATP5PD and ATP5ME and ATP5PB and ATP5MG and ATP5PF and ATP5MF or ATP5MG and NSF and ATP5MC1 and ATP5PD and ATP5MF and ATP5PB and ATP5PF and ATP5ME or ATP5MG and ATP5MC2 and NSF and ATP5PD and ATP5PB and ATP5MF and ATP5PF and ATP5ME or ATP5MG and ATP5MC2 and NSF and ATP5PD and ATP5MF and ATP5PF and ATP5ME and ATP5PB or ATP5MC2 and NSF and ATP5PB and ATP5PD and ATP5ME and ATP5MG and ATP5PF and ATP5MF or NSF and ATP5MF and ATP5PF and ATP5PD and ATP5MC1 and ATP5ME and ATP5PB and ATP5MG or ATP5MG and NSF and ATP5PD and ATP5MF and ATP5PF and ATP5MC3 and ATP5ME and ATP5PB or ATP5MG and ATP5MC2 and NSF and ATP5PD and ATP5MF and ATP5PB and ATP5PF and ATP5ME or ATP5MG and ATP5MC2 and NSF and ATP5PD and ATP5PB and ATP5PF and ATP5MF and ATP5ME or ATP5MC3 and ATP5MG and NSF and ATP5PD and ATP5PB and ATP5MF and ATP5PF and ATP5ME or ATP5MC3 and NSF and ATP5MF and ATP5PB and ATP5PD and ATP5ME and ATP5MG and ATP5PF or NSF and ATP5PB and ATP5PD and ATP5ME and ATP5MC3 and ATP5MG and ATP5PF and ATP5MF or NSF and ATP5PF and ATP5PD and ATP5ME and ATP5PB and ATP5MG and ATP5MC3 and ATP5MF or ATP5MC2 and NSF and ATP5PD and ATP5PF and ATP5ME and ATP5PB and ATP5MG and ATP5MF or ATP5MG and NSF and ATP5PD and ATP5MF and ATP5PB and ATP5PF and ATP5MC3 and ATP5ME or NSF and ATP5MF and ATP5PB and ATP5PF and ATP5PD and ATP5ME and ATP5MG and ATP5MC3 or NSF and ATP5PD and ATP5ME and ATP5PB and ATP5MG and ATP5PF and ATP5MC3 and ATP5MF or ATP5MG and NSF and ATP5PD and ATP5MF and ATP5PB and ATP5MC1 and ATP5PF and ATP5ME or ATP5MC2 and NSF and ATP5MF and ATP5PB and ATP5PD and ATP5ME and ATP5MG and ATP5PF or ATP5MG and NSF and ATP5PD and ATP5PB and ATP5MF and ATP5PF and ATP5ME and ATP5MC3 or NSF and ATP5MF and ATP5PB and ATP5PD and ATP5ME and ATP5MG and ATP5MC2 and ATP5PF or NSF and ATP5PB and ATP5PD and ATP5ME and ATP5MG and ATP5MC3 and ATP5MF and ATP5PF or ATP5MG and NSF and ATP5PD and ATP5MF and ATP5MC2 and ATP5PB and ATP5PF and ATP5ME or ATP5MG and NSF and ATP5PD and ATP5PF and ATP5MF and ATP5MC1 and ATP5ME and ATP5PB or ATP5MG and NSF and ATP5MC1 and ATP5PD and ATP5PF and ATP5MF and ATP5PB and ATP5ME or NSF and ATP5MF and ATP5PD and ATP5PF and ATP5ME and ATP5MC3 and ATP5PB and ATP5MG or ATP5MG and NSF and ATP5MC1 and ATP5PD and ATP5MF and ATP5PB and ATP5PF and ATP5ME or ATP5MG and NSF and ATP5PD and ATP5MF and ATP5PB and ATP5PF and ATP5ME and ATP5MC3 or NSF and ATP5PD and ATP5PF and ATP5ME and ATP5PB and ATP5MG and ATP5MC2 and ATP5MF or ATP5MC2 and NSF and ATP5MF and ATP5PD and ATP5ME and ATP5PB and ATP5MG and ATP5PF or ATP5MG and NSF and ATP5MC1 and ATP5MF and ATP5PB and ATP5PD and ATP5PF and ATP5ME or ATP5MC3 and NSF and ATP5PB and ATP5PD and ATP5ME and ATP5MG and ATP5PF and ATP5MF or ATP5MG and NSF and ATP5PD and ATP5PB and ATP5MF and ATP5PF and ATP5ME and ATP5MC3 or ATP5MG and NSF and ATP5PD and ATP5MF and ATP5MC1 and ATP5PF and ATP5ME and ATP5PB or ATP5MG and ATP5MC2 and NSF and ATP5PD and ATP5MF and ATP5PB and ATP5PF and ATP5ME or ATP5MG and NSF and ATP5PD and ATP5MF and ATP5PF and ATP5ME and ATP5MC3 and ATP5PB or ATP5MC2 and NSF and ATP5PB and ATP5PD and ATP5ME and ATP5MG and ATP5MF and ATP5PF or ATP5MC3 and NSF and ATP5PB and ATP5PD and ATP5ME and ATP5MG and ATP5MF and ATP5PF or ATP5MC3 and NSF and ATP5MF and ATP5PD and ATP5ME and ATP5PB and ATP5MG and ATP5PF or ATP5MG and NSF and ATP5MC1 and ATP5PF and ATP5MF and ATP5PB and ATP5PD and ATP5ME or ATP5MG and NSF and ATP5MC1 and ATP5MF and ATP5PD and ATP5PF and ATP5ME and ATP5PB or NSF and ATP5MF and ATP5PF and ATP5PB and ATP5PD and ATP5ME and ATP5MC3 and ATP5MG or ATP5MG and NSF and ATP5MC1 and ATP5PD and ATP5PB and ATP5PF and ATP5MF and ATP5ME or NSF and ATP5PF and ATP5PB and ATP5PD and ATP5ME and ATP5MC3 and ATP5MG and ATP5MF or ATP5MG and NSF and ATP5PD and ATP5MC2 and ATP5PB and ATP5PF and ATP5MF and ATP5ME or ATP5MG and NSF and ATP5PD and ATP5MF and ATP5PB and ATP5PF and ATP5ME and ATP5MC3 or ATP5MC3 and NSF and ATP5MF and ATP5PB and ATP5PD and ATP5PF and ATP5ME and ATP5MG or NSF and ATP5MF and ATP5PB and ATP5PF and ATP5PD and ATP5ME and ATP5MC3 and ATP5MG or ATP5MG and NSF and ATP5PD and ATP5MF and ATP5PB and ATP5PF and ATP5MC3 and ATP5ME or ATP5MC3 and ATP5MG and NSF and ATP5PD and ATP5PF and ATP5MF and ATP5ME and ATP5PB or ATP5MG and NSF and ATP5PD and ATP5PB and ATP5PF and ATP5MF and ATP5MC1 and ATP5ME or NSF and ATP5MF and ATP5PB and ATP5PD and ATP5ME and ATP5MG and ATP5PF and ATP5MC3 or ATP5MG and NSF and ATP5MC1 and ATP5PD and ATP5PB and ATP5PF and ATP5MF and ATP5ME or NSF and ATP5PB and ATP5PD and ATP5PF and ATP5ME and ATP5MG and ATP5MC2 and ATP5MF or NSF and ATP5PD and ATP5PF and ATP5MC1 and ATP5ME and ATP5PB and ATP5MG and ATP5MF or NSF and ATP5PD and ATP5ME and ATP5PB and ATP5MG and ATP5MC2 and ATP5MF and ATP5PF or ATP5MC2 and NSF and ATP5PB and ATP5PD and ATP5ME and ATP5MG and ATP5MF and ATP5PF or ATP5MC3 and ATP5MG and NSF and ATP5PD and ATP5MF and ATP5PF and ATP5ME and ATP5PB or ATP5MG and NSF and ATP5MC1 and ATP5PB and ATP5PF and ATP5MF and ATP5PD and ATP5ME or ATP5MG and NSF and ATP5MC1 and ATP5PD and ATP5MF and ATP5PB and ATP5PF and ATP5ME or ATP5MG and NSF and ATP5PD and ATP5PB and ATP5PF and ATP5MF and ATP5MC3 and ATP5ME or NSF and ATP5PB and ATP5PD and ATP5ME and ATP5MG and ATP5MC2 and ATP5PF and ATP5MF or ATP5MG and NSF and ATP5PD and ATP5MF and ATP5MC2 and ATP5PF and ATP5ME and ATP5PB or NSF and ATP5MF and ATP5PB and ATP5PD and ATP5ME and ATP5MC3 and ATP5MG and ATP5PF or NSF and ATP5MF and ATP5PD and ATP5ME and ATP5MC3 and ATP5PB and ATP5MG and ATP5PF or NSF and ATP5MF and ATP5PF and ATP5PD and ATP5ME and ATP5PB and ATP5MG and ATP5MC3 or ATP5MG and NSF and ATP5PD and ATP5PB and ATP5PF and ATP5MF and ATP5MC2 and ATP5ME or ATP5MC3 and NSF and ATP5PD and ATP5ME and ATP5PB and ATP5MG and ATP5MF and ATP5PF or ATP5MG and ATP5MC2 and NSF and ATP5PD and ATP5MF and ATP5PB and ATP5PF and ATP5ME or NSF and ATP5PB and ATP5PD and ATP5ME and ATP5MC3 and ATP5MG and ATP5MF and ATP5PF or ATP5MG and NSF and ATP5PD and ATP5MF and ATP5MC2 and ATP5PB and ATP5PF and ATP5ME or ATP5MC3 and ATP5MG and NSF and ATP5PD and ATP5PB and ATP5PF and ATP5MF and ATP5ME or ATP5MC3 and ATP5MG and NSF and ATP5PD and ATP5PF and ATP5MF and ATP5ME and ATP5PB or ATP5MG and NSF and ATP5PD and ATP5PB and ATP5MF and ATP5PF and ATP5MC1 and ATP5ME or NSF and ATP5PB and ATP5PD and ATP5PF and ATP5MC1 and ATP5ME and ATP5MG and ATP5MF or ATP5MC2 and NSF and ATP5PD and ATP5ME and ATP5PB and ATP5MG and ATP5MF and ATP5PF or ATP5MC2 and NSF and ATP5MF and ATP5PB and ATP5PD and ATP5ME and ATP5MG and ATP5PF or ATP5MG and NSF and ATP5PD and ATP5PB and ATP5MF and ATP5MC1 and ATP5PF and ATP5ME or ATP5MG and NSF and ATP5MC1 and ATP5MF and ATP5PB and ATP5PF and ATP5PD and ATP5ME or ATP5MC3 and ATP5MG and NSF and ATP5PD and ATP5PF and ATP5MF and ATP5PB and ATP5ME or NSF and ATP5PB and ATP5PD and ATP5ME and ATP5MG and ATP5MC2 and ATP5MF and ATP5PF or ATP5MC3 and ATP5MG and NSF and ATP5PD and ATP5PB and ATP5PF and ATP5MF and ATP5ME or ATP5MG and NSF and ATP5PD and ATP5MF and ATP5PF and ATP5ME and ATP5MC3 and ATP5PB or NSF and ATP5PB and ATP5PF and ATP5PD and ATP5MC1 and ATP5ME and ATP5MG and ATP5MF or ATP5MG and NSF and ATP5MC1 and ATP5PD and ATP5MF and ATP5PF and ATP5ME and ATP5PB or ATP5MG and NSF and ATP5PD and ATP5MF and ATP5PB and ATP5PF and ATP5MC1 and ATP5ME or NSF and ATP5MF and ATP5PB and ATP5PD and ATP5MC1 and ATP5ME and ATP5MG and ATP5PF or ATP5MG and ATP5MC2 and NSF and ATP5PD and ATP5PB and ATP5MF and ATP5PF and ATP5ME and DMAC2L and ATP5PO and ATP5PO and ATP5MGL and DMAC2L) | -
NADH Dehydrogenase, Mitochondrial | 5 Proton [mitochondrion] + Nicotinamide Adenine Dinucleotide - Reduced [mitochondrion] + Ubiquinone-10 [mitochondrion] -> 4 Proton [cytosol] + Nicotinamide Adenine Dinucleotide [mitochondrion] + Ubiquinol-10 [mitochondrion] | several | - | (NDUFB9) and (NDUFS2) and (NDUFS1) and (NDUFA6) and (NDUFA12) and (NDUFB3) and (NDUFB4) and (NDUFS6) and (NDUFC2) and (NDUFA3) and (NDUFA1) and (NDUFS7) and (NDUFS8) and (NDUFB6) and (NDUFC1) and (NDUFA10) and (NDUFS5) and (NDUFB10) and (MT-ND3) and (TUSC3) and (NDUFS3) and (MT-ND6) and (MT-ND4L) and (NDUFB1) and (NDUFA7) and (NDUFV1) and (NDUFA5) and (MT-ND4) and (COXFA4) and (NDUFA13) and (NDUFB8) and (NDUFA9) and (NDUFA11) and (NDUFB5) and (NDUFS4) and (NDUFB7) and (MT-ND2) and (NDUFA2) and (NDUFA8) and (NDUFB2) and (MT-ND1) and (NDUFV3) and (NDUFAB1) and (NDUFV2) and (MT-ND5) or (NDUFB9) and (NDUFS2) and (NDUFS1) and (NDUFA12) and (NDUFA6) and (NDUFB3) and (NDUFB4) and (NDUFS6) and (NDUFA3) and (NDUFC2) and (NDUFA1) and (NDUFS7) and (NDUFS8) and (TUSC3) and (NDUFC1) and (NDUFV3) and (NDUFA10) and (NDUFS5) and (NDUFB10) and (MT-ND3) and (NDUFS3) and (MT-ND6) and (NDUFB6) and (MT-ND4L) and (NDUFB1) and (NDUFA7) and (NDUFA5) and (NDUFV1) and (MT-ND4) and (COXFA4) and (NDUFA13) and (NDUFB8) and (NDUFA9) and (NDUFA11) and (NDUFB5) and (NDUFS4) and (MT-ND2) and (NDUFB7) and (NDUFA2) and (NDUFA8) and (NDUFB2) and (NDUFAB1) and (MT-ND1) and (MT-ND5) and (NDUFV2) or (NDUFB9) and (NDUFS2) and (NDUFS1) and (NDUFA12) and (NDUFA6) and (NDUFB3) and (NDUFB4) and (NDUFS6) and (NDUFC2) and (NDUFA3) and (NDUFS7) and (NDUFA1) and (NDUFS8) and (TUSC3) and (NDUFB6) and (NDUFC1) and (NDUFA10) and (NDUFS5) and (NDUFB10) and (MT-ND3) and (NDUFS3) and (MT-ND6) and (MT-ND4L) and (NDUFB1) and (NDUFA7) and (NDUFA5) and (NDUFV1) and (MT-ND4) and (COXFA4) and (NDUFA13) and (NDUFB8) and (NDUFA9) and (NDUFB5) and (NDUFA11) and (NDUFS4) and (MT-ND2) and (NDUFB7) and (NDUFA2) and (NDUFA8) and (NDUFB2) and (NDUFV3) and (NDUFAB1) and (MT-ND1) and (MT-ND5) and (NDUFV2) or (NDUFB9) and (NDUFS2) and (NDUFS1) and (NDUFA6) and (NDUFA12) and (NDUFB3) and (NDUFB4) and (NDUFS6) and (NDUFC2) and (NDUFA3) and (NDUFS7) and (NDUFA1) and (NDUFS8) and (NDUFC1) and (NDUFA10) and (NDUFS5) and (MT-ND3) and (NDUFB10) and (NDUFS3) and (TUSC3) and (MT-ND6) and (NDUFB6) and (MT-ND4L) and (NDUFB1) and (NDUFA7) and (NDUFV1) and (NDUFA5) and (MT-ND4) and (COXFA4) and (NDUFA13) and (NDUFB8) and (NDUFA9) and (NDUFB5) and (NDUFA11) and (NDUFS4) and (NDUFB7) and (MT-ND2) and (NDUFA2) and (NDUFA8) and (NDUFB2) and (NDUFAB1) and (MT-ND1) and (NDUFV3) and (NDUFV2) and (MT-ND5) or (NDUFB9) and (NDUFS2) and (NDUFS1) and (NDUFA12) and (NDUFA6) and (NDUFB3) and (NDUFB4) and (NDUFS6) and (NDUFA3) and (NDUFC2) and (NDUFA1) and (NDUFS7) and (NDUFS8) and (NDUFC1) and (NDUFV3) and (NDUFA10) and (NDUFS5) and (NDUFB10) and (MT-ND3) and (NDUFS3) and (TUSC3) and (MT-ND6) and (MT-ND4L) and (NDUFB6) and (NDUFB1) and (NDUFA7) and (NDUFV1) and (NDUFA5) and (MT-ND4) and (COXFA4) and (NDUFA13) and (NDUFB8) and (NDUFA9) and (NDUFA11) and (NDUFB5) and (NDUFS4) and (NDUFB7) and (MT-ND2) and (NDUFA2) and (NDUFA8) and (NDUFB2) and (NDUFAB1) and (MT-ND1) and (MT-ND5) and (NDUFV2) or (NDUFB9) and (NDUFS2) and (NDUFS1) and (NDUFA12) and (NDUFA6) and (NDUFB3) and (NDUFB4) and (NDUFS6) and (NDUFA3) and (NDUFC2) and (NDUFS7) and (NDUFA1) and (NDUFS8) and (NDUFB6) and (NDUFC1) and (NDUFV3) and (NDUFA10) and (NDUFS5) and (MT-ND3) and (NDUFB10) and (NDUFS3) and (TUSC3) and (MT-ND6) and (MT-ND4L) and (NDUFB1) and (NDUFA7) and (NDUFV1) and (NDUFA5) and (MT-ND4) and (COXFA4) and (NDUFA13) and (NDUFB8) and (NDUFA9) and (NDUFA11) and (NDUFB5) and (NDUFS4) and (NDUFB7) and (MT-ND2) and (NDUFA2) and (NDUFA8) and (NDUFB2) and (MT-ND1) and (NDUFAB1) and (NDUFV2) and (MT-ND5) or (NDUFB9) and (NDUFS2) and (NDUFS1) and (NDUFA6) and (NDUFA12) and (NDUFB3) and (NDUFB4) and (NDUFS6) and (NDUFC2) and (NDUFA3) and (NDUFA1) and (NDUFS7) and (NDUFS8) and (TUSC3) and (NDUFC1) and (NDUFA10) and (NDUFS5) and (MT-ND3) and (NDUFB10) and (NDUFS3) and (MT-ND6) and (NDUFB6) and (MT-ND4L) and (NDUFB1) and (NDUFA7) and (NDUFV1) and (NDUFA5) and (MT-ND4) and (COXFA4) and (NDUFA13) and (NDUFB8) and (NDUFA9) and (NDUFB5) and (NDUFA11) and (NDUFS4) and (NDUFB7) and (MT-ND2) and (NDUFA2) and (NDUFA8) and (NDUFB2) and (MT-ND1) and (NDUFV3) and (NDUFAB1) and (MT-ND5) and (NDUFV2) or (NDUFB9) and (NDUFS2) and (NDUFS1) and (NDUFA6) and (NDUFA12) and (NDUFB3) and (NDUFB4) and (NDUFS6) and (NDUFC2) and (NDUFA3) and (NDUFS7) and (NDUFA1) and (NDUFS8) and (TUSC3) and (NDUFB6) and (NDUFC1) and (NDUFV3) and (NDUFA10) and (NDUFS5) and (MT-ND3) and (NDUFB10) and (NDUFS3) and (MT-ND6) and (MT-ND4L) and (NDUFB1) and (NDUFA7) and (NDUFA5) and (NDUFV1) and (MT-ND4) and (COXFA4) and (NDUFA13) and (NDUFB8) and (NDUFA9) and (NDUFB5) and (NDUFA11) and (NDUFS4) and (NDUFB7) and (MT-ND2) and (NDUFA2) and (NDUFA8) and (NDUFB2) and (NDUFAB1) and (MT-ND1) and (MT-ND5) and (NDUFV2) and (NDUFB11) | -
Inorganic Diphosphatase | Water + Diphosphate -> Proton + 2 Orthophosphate | mitochondrion | 3.6.1.1 | (PPA2) or (PPA2) or (PPA2) or (PPA2) | -
Sn-Glycerol-3-Phosphate: (Acceptor) 2-Oxidoreductase | Ubiquinone-10 [mitochondrion] + Glycerol 3-Phosphate [cytosol] -> Dihydroxyacetone Phosphate [cytosol] + Ubiquinol-10 [mitochondrion] | several | - | GPD2 | -
Complex Ii Reaction for Respiratory Chain | Flavin Adenine Dinucleotide Reduced + Ubiquinone-10 -> Flavin Adenine Dinucleotide Oxidized + Ubiquinol-10 | mitochondrion | - | (ETFDH) and (ETFB) and (ETFA) or (ETFB) and (ETFA) | -
Inorganic Diphosphatase | Water + Diphosphate -> Proton + 2 Orthophosphate | cytosol | 3.6.1.1 | (PPA1) or (LHPP) | -
Cytochrome C Oxidase, Mitochondrial Complex Iv | Oxygen [mitochondrion] + 8 Proton [mitochondrion] + 4 Ferrocytochrome C [mitochondrion] -> 2 Water [mitochondrion] + 4 Proton [cytosol] + 4 Ferricytochrome C [mitochondrion] | several | 1.9.3.1 | (UQCRC1) and (UQCRH) and (MT-CYB) and (UQCR11) and (UQCR10) and (UQCRC2) and (CYC1) and (UQCRFS1) and (UQCRQ) and (UQCRB) or (UQCRC1) and (UQCRH) and (UQCR10) and (UQCR11) and (MT-CYB) and (UQCRC2) and (UQCRFS1) and (CYC1) and (UQCRQ) and (UQCRB) and (COX6A1) and (COX7A2) and (COX6B1) and (COX7C) and (COX4I1) and (COX7B) and (COX5B) and (COX6A2) and (COX6C) and (COX7B2) and (COX8A) and (COX5A) and (COX8C) | -